A KEGG organism pathway
Organism: Salmonella enterica subsp. enterica serovar Paratyphi C (Prokaryotes > Bacteria > Enterobacteria > Salmonella)
Genes are placed on KEGG's reference pathway by orthology. The organism may not use every step.

Interactions and regulation (reference wiring, genes placed by orthology):
- Key: -> activation, -| inhibition, => induced expression, =| repressed expression, --- binding, -+- dissociation, ..> indirect effect, -/- lost interaction, ... state change.
- C18G peptide -> phoQ
- phoQ -> phoP
- phoP => pagP; SPC_1414 [arnB]; pmrF; yfbG; SPC_1411 [arnD]; pqaB; SPC_1409 [arnE]; SPC_1408 [arnF]; pmrD
- pmrD -> pmrA
- pmrA => SPC_1414 [arnB]; pmrF; yfbG; SPC_1411 [arnD]; pqaB; SPC_1409 [arnE]; SPC_1408 [arnF]; yjdB
- pmrB -> pmrA
- C18G peptide -| pgtE
- sapA --- sapB
- sapD --- sapB
- sapF --- sapC
- cutF -> cpxA
- cpxA -> cpxR
- cpxR => amiA/amiC; ybiS group (ybiS, erfK, ynhG, ycfS); htrA; dsbA; ppiA; marA
- marA => acrA; acrB; tolC
- acrA --- acrB
- the complex of acrA + acrB --- tolC
- lpxA -> KDO2-lipid A

Genes:
- phoQ (SPC_2514): sensor protein PhoQ, regulator of virulence determinants [K07637; EC 2.7.13.3]
- phoP (SPC_2513): transcriptional regulatory protein PhoP, regulator of virulence determinants [K07660]
- yhjW (SPC_3713): hypothetical protein [K12975; EC 2.7.8.42]
- pagP (SPC_0643): antimicrobial peptide resistance and lipid A acylation protein [K12973; EC 2.3.1.251]
- SPC_1414: putative lipopolysaccharide biosynthesis protein [K07806; EC 2.6.1.87]
- pmrF (SPC_1413): putative glycosyl transferase [K10012; EC 2.4.2.53]
- yfbG (SPC_1412): hypothetical protein [K10011; EC 2.1.2.13, 1.1.1.305]
- SPC_1411: hypothetical protein [K13014; EC 3.5.1.-]
- pqaB (SPC_1410): melittin resistance protein PqaB [K07264; EC 2.4.2.43]
- SPC_1409: hypothetical protein [K12962]
- SPC_1408: hypothetical protein [K12963]
- pmrD (SPC_1407): polymyxin B resistance protein [K19238]
- pmrB (SPC_4354): two-component sensor kinase [K07643; EC 2.7.13.3]
- pmrA (SPC_4355): two-component response regulator [K07771]
- yjdB (SPC_4356): hypothetical protein [K03760; EC 2.7.8.43]
- sapA (SPC_2040): peptide transport periplasmic protein SapA precursor [K19226]
- sapB (SPC_2039): peptide transport system permease protein SapB [K19227]
- sapC (SPC_2038): peptide transport system permease protein SapC [K19228]
- sapD (SPC_2037): peptide transport system ATP-binding protein SapD [K19229]
- sapF (SPC_2036): peptide transport system ATP-binding protein SapF [K19230]
- pgtE (SPC_1263): outer membrane protease E [K08477; EC 3.4.21.-]
- cutF (SPC_0257): copper homeostasis protein CutF precursor [K06079]
- cpxA (SPC_4165): two-component sensor protein [K07640; EC 2.7.13.3]
- cpxR (SPC_4166): two-component response regulatory protein [K07662]
- amiA (SPC_1208): probable N-acetylmuramoyl-L-alanine amidase [K01448; EC 3.5.1.28]
- amiC (SPC_3048): N-acetylmuramoyl-L-alanine amidase [K01448; EC 3.5.1.28]
- ybiS (SPC_0835): hypothetical protein [K19236]
- erfK (SPC_1700): hypothetical protein [K19236]
- ynhG (SPC_2354): putative LysM domain protein [K19236]
- ycfS (SPC_2531): putative periplasmic protein [K19236]
- htrA (SPC_0225): protease DO precursor; heat shock protein HtrA [K04771; EC 3.4.21.107]
- dsbA (SPC_4100): thiol:disulfide interchange protein [K03673; EC 1.8.4.15]
- ppiA (SPC_3541): peptidyl-prolyl cis-trans isomerase [K03767; EC 5.2.1.8]
- marA (SPC_2209): transcriptional activator [K13632]
- acrA (SPC_0490): acriflavin resistance protein A precursor [K03585]
- acrB (SPC_0489): acriflavin resistance protein B [K18138]
- tolC (SPC_3260): outer membrane channel precursor protein [K12340]
- lpxA (SPC_0244): UDP-N-acetylglucosamine acyltransferase [K00677; EC 2.3.1.129]

This pathway is Cationic antimicrobial peptide (CAMP) resistance - Salmonella enterica subsp. enterica serovar Paratyphi C.
KEGG pathway sei01503
Class: Human Diseases > Drug resistance: antimicrobial
